One subsystem of SRR9220391.asm1 (Gibbons-Lab/2021_microbiome_course_data), a genome-scale metabolic model of an organism or community that the file does not name: 38 reactions and 46 genes.
The model file names no subsystems; reactions are grouped by the subsystem or pathway that their identifiers have in BiGG, VMH, KEGG or MetaCyc, so a group may be only a fragment of its pathway.

1. D-alanine-D-alanine dipeptidase, EC 3.4.13.22
   D-Alanyl-D-alanine + H2O -> 2 D-Alanine  (cytosol)
   Genes: k141_158_12 or k141_18_13

2. Murein D,D-endopeptidase (murein3px4p) (periplasm)
   H2O + Two disacharide linked murein units, tripeptide crosslinked tetrapeptide (A2pm->D-ala) (middle of chain) -> Two linked disacharide tetrapeptide and tripeptide murein units (uncrosslinked, middle of chain)  (periplasm)
   Genes: k141_100_76 or k141_125_128 or k141_125_81 or k141_158_18 or k141_175_208 or k141_213_41 or k141_61_60

3. Murein lytic transglycosylase (murein4p3p) (periplasm)
   Two linked disacharide tetrapeptide and tripeptide murein units (uncrosslinked, middle of chain) -> N-Acetyl-D-glucosamine(anhydrous)N-Acetylmuramyl-tripeptide + N-Acetyl-D-glucosamine(anhydrous)N-Acetylmuramyl-tetrapeptide  (periplasm)
   Genes: k141_105_6 or k141_159_5 or k141_15_56 or k141_168_17 or k141_49_155 or k141_49_42 or k141_51_145 or k141_66_43

4. N-Acetyl-D-glucosamine(anhydrous)N-Acetylmuramyl-tripeptide amidase (periplasm)
   N-Acetyl-D-glucosamine(anhydrous)N-Acetylmuramyl-tripeptide + H2O -> L-alanine-D-glutamate-meso-2,6-diaminoheptanedioate + N-Acetyl-D-glucosamine(anhydrous)N-Acetylmuramic acid  (periplasm)
   Genes: k141_100_161 or k141_149_33 or k141_49_156 or k141_88_64

5. Tripeptide (LalaDgluMdap) transport via ABC system (periplasm)
   L-alanine-D-glutamate-meso-2,6-diaminoheptanedioate [periplasm] + ATP [cytosol] + H2O [cytosol] -> L-alanine-D-glutamate-meso-2,6-diaminoheptanedioate [cytosol] + ADP [cytosol] + H+ [cytosol] + Phosphate [cytosol]
   Genes: k141_125_130 or k141_125_131 or k141_125_132 or k141_125_133 or (k141_125_130 and k141_125_131 and k141_125_132 and k141_125_133) or (k141_41_27 and k141_41_28 and k141_41_29 and k141_41_30 and k141_41_31) or (k141_41_27 and k141_41_28 and k141_41_29 and k141_41_30 and k141_5_20)

6. L-alanyl-gamma-D-glutamyl-meso-diaminopimelate hydrolase
   L-alanine-D-glutamate-meso-2,6-diaminoheptanedioate + H2O -> Meso-2,6-Diaminoheptanedioate + L-alanine-D-glutamate  (cytosol)
   Genes: k141_5_24

7. L-alanyl-gamma-glutamate epimerase, EC 5.1.1.20
   L-alanine-D-glutamate <-> L-alanine-L-glutamate  (cytosol)
   Genes: k141_5_25

8. L-alanyl-gamma-L-glutamate peptidase, EC 3.4.13.18
   L-alanine-L-glutamate + H2O -> L-Alanine + L-Glutamate  (cytosol)
   Genes: k141_110_15 or k141_149_121 or k141_88_2

9. UDP-N-acetylmuramate:L-alanyl-gamma-D-glutamyl-meso-diaminopimelate ligase
   L-alanine-D-glutamate-meso-2,6-diaminoheptanedioate + ATP + UDP-N-acetylmuramate -> ADP + H+ + Phosphate + UDP-N-acetylmuramoyl-L-alanyl-D-gamma-glutamyl-meso-2,6-diaminopimelate  (cytosol)
   Genes: k141_149_95

10. GlcNAc-anhMurNAc transport in via proton symport (periplasm)
   N-Acetyl-D-glucosamine(anhydrous)N-Acetylmuramic acid [periplasm] + H+ [periplasm] -> N-Acetyl-D-glucosamine(anhydrous)N-Acetylmuramic acid [cytosol] + H+ [cytosol]
   Genes: k141_169_46

11. N-Acetyl-D-glucosamine(anhydrous)N-Acetylmuramyl beta -1,4-N-acetylglucosaminidase
   N-Acetyl-D-glucosamine(anhydrous)N-Acetylmuramic acid + H2O -> N-Acetyl-D-glucosamine + 1,6-anhydrous-N-Acetylmuramate  (cytosol)
   Genes: k141_15_46 or k141_169_11

12. N-acetylglucosamine kinase, EC 2.7.1.59
   N-Acetyl-D-glucosamine + ATP -> N-Acetyl-D-glucosamine 6-phosphate + ADP + H+  (cytosol)
   Genes: k141_15_34

13. 1,6-anhydrous-N-Acetylmuramate kinase
   1,6-anhydrous-N-Acetylmuramate + ATP + H2O -> N-acetylmuramate 6-phosphate + ADP + H+  (cytosol)
   Genes: k141_61_75

14. GlcNAc-anhMurNAc tripeptide transport in via proton symport (periplasm)
   N-Acetyl-D-glucosamine(anhydrous)N-Acetylmuramyl-tripeptide [periplasm] + H+ [periplasm] -> N-Acetyl-D-glucosamine(anhydrous)N-Acetylmuramyl-tripeptide [cytosol] + H+ [cytosol]
   Genes: k141_169_46

15. N-Acetyl-D-glucosamine(anhydrous)N-Acetylmuramyl-tripeptide amidase
   N-Acetyl-D-glucosamine(anhydrous)N-Acetylmuramyl-tripeptide + H2O -> L-alanine-D-glutamate-meso-2,6-diaminoheptanedioate + N-Acetyl-D-glucosamine(anhydrous)N-Acetylmuramic acid  (cytosol)
   Genes: k141_49_156 or k141_51_31

16. N-Acetyl-D-glucosamine(anhydrous)N-Acetylmuramyl-tripeptide beta -1,4-N-acetylglucosaminidase
   N-Acetyl-D-glucosamine(anhydrous)N-Acetylmuramyl-tripeptide + H2O -> N-Acetyl-D-glucosamine + 1,6-anhydrous-N-Acetylmuramyl-tripeptide  (cytosol)
   Genes: k141_15_46 or k141_169_11

17. Anhydrous-N-Acetylmuramyl-tripeptide amidase
   1,6-anhydrous-N-Acetylmuramyl-tripeptide + H2O -> L-alanine-D-glutamate-meso-2,6-diaminoheptanedioate + 1,6-anhydrous-N-Acetylmuramate  (cytosol)
   Genes: k141_49_156 or k141_51_31

18. N-Acetyl-D-glucosamine(anhydrous)N-Acetylmuramyl-tetrapeptide amidase (periplasm)
   N-Acetyl-D-glucosamine(anhydrous)N-Acetylmuramyl-tetrapeptide + H2O -> L-alanine-D-glutamate-meso-2,6-diaminoheptanedioate-D-alanine + N-Acetyl-D-glucosamine(anhydrous)N-Acetylmuramic acid  (periplasm)
   Genes: k141_100_161 or k141_149_33 or k141_49_156 or k141_88_64

19. Tetrapeptide L,D-carboxypeptidase (periplasm)
   L-alanine-D-glutamate-meso-2,6-diaminoheptanedioate-D-alanine + H2O -> L-alanine-D-glutamate-meso-2,6-diaminoheptanedioate + D-Alanine  (periplasm)
   Genes: k141_125_128

20. Tetrapeptide (LalaDgluMdapDala) transport via ABC system (periplasm)
   L-alanine-D-glutamate-meso-2,6-diaminoheptanedioate-D-alanine [periplasm] + ATP [cytosol] + H2O [cytosol] -> L-alanine-D-glutamate-meso-2,6-diaminoheptanedioate-D-alanine [cytosol] + ADP [cytosol] + H+ [cytosol] + Phosphate [cytosol]
   Genes: k141_125_130 or k141_125_131 or k141_125_132 or k141_125_133 or (k141_125_130 and k141_125_131 and k141_125_132 and k141_125_133) or (k141_41_27 and k141_41_28 and k141_41_29 and k141_41_30) or (k141_41_27 and k141_41_28 and k141_41_29 and k141_41_30 and k141_41_31)

21. Tetrapeptide L,D-carboxypeptidase
   L-alanine-D-glutamate-meso-2,6-diaminoheptanedioate-D-alanine + H2O -> L-alanine-D-glutamate-meso-2,6-diaminoheptanedioate + D-Alanine  (cytosol)
   Genes: k141_66_44

22. UDP-N-acetylmuramate:L-alanyl-gamma-D-glutamyl-meso-diaminopimelate-D-alanine ligase
   L-alanine-D-glutamate-meso-2,6-diaminoheptanedioate-D-alanine + ATP + UDP-N-acetylmuramate -> ADP + H+ + Phosphate + UDP-N-acetylmuramoyl-L-alanyl-D-gamma-glutamyl-meso-2,6-diaminopimelate-D-alanine  (cytosol)
   Genes: k141_149_95

23. UDP-N-acetylmuramoyl-L-alanyl-D-gamma-glutamyl-meso-2,6-diaminopimelate-D-alanine L,D-carboxypeptidase
   H2O + UDP-N-acetylmuramoyl-L-alanyl-D-gamma-glutamyl-meso-2,6-diaminopimelate-D-alanine -> D-Alanine + UDP-N-acetylmuramoyl-L-alanyl-D-gamma-glutamyl-meso-2,6-diaminopimelate  (cytosol)
   Genes: k141_66_44

24. N-Acetyl-D-glucosamine(anhydrous)N-Acetylmuramyl-tetrapeptide L,D-carboxypeptidase (periplasmic)
   N-Acetyl-D-glucosamine(anhydrous)N-Acetylmuramyl-tetrapeptide + H2O -> D-Alanine + N-Acetyl-D-glucosamine(anhydrous)N-Acetylmuramyl-tripeptide  (periplasm)
   Genes: k141_125_128

25. GlcNAc-anhMurNAc tetrapeptide transport in via proton symport (periplasm)
   N-Acetyl-D-glucosamine(anhydrous)N-Acetylmuramyl-tetrapeptide [periplasm] + H+ [periplasm] -> N-Acetyl-D-glucosamine(anhydrous)N-Acetylmuramyl-tetrapeptide [cytosol] + H+ [cytosol]
   Genes: k141_169_46

26. N-Acetyl-D-glucosamine(anhydrous)N-Acetylmuramyl-tetrapeptide amidase
   N-Acetyl-D-glucosamine(anhydrous)N-Acetylmuramyl-tetrapeptide + H2O -> L-alanine-D-glutamate-meso-2,6-diaminoheptanedioate-D-alanine + N-Acetyl-D-glucosamine(anhydrous)N-Acetylmuramic acid  (cytosol)
   Genes: k141_49_156 or k141_51_31

27. N-Acetyl-D-glucosamine(anhydrous)N-Acetylmuramyl-tetrapeptide L,D-carboxypeptidase
   N-Acetyl-D-glucosamine(anhydrous)N-Acetylmuramyl-tetrapeptide + H2O -> D-Alanine + N-Acetyl-D-glucosamine(anhydrous)N-Acetylmuramyl-tripeptide  (cytosol)
   Genes: k141_66_44

28. N-Acetyl-D-glucosamine(anhydrous)N-Acetylmuramyl-tetrapeptide beta -1,4-N-acetylglucosaminidase
   N-Acetyl-D-glucosamine(anhydrous)N-Acetylmuramyl-tetrapeptide + H2O -> N-Acetyl-D-glucosamine + 1,6-anhydrous-N-Acetylmuramyl-tetrapeptide  (cytosol)
   Genes: k141_15_46 or k141_169_11

29. Anhydrous-N-Acetylmuramyl-tetrapeptide amidase
   1,6-anhydrous-N-Acetylmuramyl-tetrapeptide + H2O -> L-alanine-D-glutamate-meso-2,6-diaminoheptanedioate-D-alanine + 1,6-anhydrous-N-Acetylmuramate  (cytosol)
   Genes: k141_49_156 or k141_51_31

30. Anhydrous-N-Acetylmuramyl-tetrapeptide L,D-carboxypeptidase
   1,6-anhydrous-N-Acetylmuramyl-tetrapeptide + H2O -> D-Alanine + 1,6-anhydrous-N-Acetylmuramyl-tripeptide  (cytosol)
   Genes: k141_66_44

31. Murein D,D-endopeptidase (murein5px4p) (periplasm)
   H2O + Two disacharide linked murein units, pentapeptide crosslinked tetrapeptide (A2pm->D-ala) (middle of chain) -> Two linked disacharide pentapeptide and tetrapeptide murein units (uncrosslinked, middle of chain)  (periplasm)
   Genes: k141_100_76 or k141_125_128 or k141_125_81 or k141_158_18 or k141_175_208 or k141_213_41 or k141_61_60

32. Murein D,D-endopeptidase (murein4px4px4p) (periplasm)
   H2O + Three disacharide linked murein units (tetrapeptide crosslinked tetrapeptide (A2pm->D-ala) & tetrapeptide corsslinked tetrapeptide (A2pm->D-ala)) (middle of chain) -> Three disacharide linked murein units (tetrapeptide crosslinked tetrapeptide (A2pm->D-ala), one uncrosslinked tetrapaptide) (middle of chain)  (periplasm)
   Genes: k141_100_76 or k141_125_128 or k141_125_81 or k141_158_18 or k141_175_208 or k141_213_41 or k141_61_60

33. Murein lytic transglycosylase (murein4px4p4p) (periplasm)
   Three disacharide linked murein units (tetrapeptide crosslinked tetrapeptide (A2pm->D-ala), one uncrosslinked tetrapaptide) (middle of chain) -> N-Acetyl-D-glucosamine(anhydrous)N-Acetylmuramyl-tetrapeptide + Two disacharide linked murein units, tetrapeptide corsslinked tetrapeptide (A2pm->D-ala) (middle of chain)  (periplasm)
   Genes: k141_105_6 or k141_159_5 or k141_15_56 or k141_168_17 or k141_49_155 or k141_49_42 or k141_51_145 or k141_66_43

34. Murein D,D-endopeptidase (murein4px4p) (periplasm)
   H2O + Two disacharide linked murein units, tetrapeptide corsslinked tetrapeptide (A2pm->D-ala) (middle of chain) -> Two linked disacharide tetrapeptide murein units (uncrosslinked, middle of chain)  (periplasm)
   Genes: k141_100_76 or k141_125_128 or k141_125_81 or k141_158_18 or k141_175_208 or k141_213_41 or k141_61_60

35. Murein lytic transglycosylase (murein4p4p) (periplasm)
   Two linked disacharide tetrapeptide murein units (uncrosslinked, middle of chain) -> 2 N-Acetyl-D-glucosamine(anhydrous)N-Acetylmuramyl-tetrapeptide  (periplasm)
   Genes: k141_105_6 or k141_159_5 or k141_15_56 or k141_168_17 or k141_49_155 or k141_49_42 or k141_51_145 or k141_66_43

36. Murein L,D-endopeptidase (murein3px3p) (periplasm)
   H2O + Two disacharide linked murein units, tripeptide crosslinked tripeptide (A2pm->A2pm) (middle of chain) -> Two linked disacharide tripeptide murein units (uncrosslinked, middle of chain)  (periplasm)
   Genes: k141_100_213 or k141_100_76 or k141_213_134 or k141_213_41

37. Murein lytic transglycosylase (murein3p3p) (periplasm)
   Two linked disacharide tripeptide murein units (uncrosslinked, middle of chain) -> 2 N-Acetyl-D-glucosamine(anhydrous)N-Acetylmuramyl-tripeptide  (periplasm)
   Genes: k141_105_6 or k141_159_5 or k141_15_56 or k141_168_17 or k141_49_155 or k141_49_42 or k141_51_145 or k141_66_43

38. Murein L,D-endopeptidase (murein5px3p) (periplasm)
   H2O + Two disacharide linked murein units, pentapeptide corsslinked tripeptide (A2pm->A2pm) (middle of chain) -> Two linked disacharide pentapeptide and tripeptide murein units (uncrosslinked, middle of chain)  (periplasm)
   Genes: k141_100_213 or k141_100_76 or k141_213_134 or k141_213_41

Genes: k141_125_130, k141_125_131, k141_125_132, k141_125_133, k141_41_27, k141_41_28, k141_41_29, k141_41_30, k141_41_31, k141_5_20, k141_66_44, k141_125_128, k141_15_34, k141_49_156, k141_51_31, k141_100_161, k141_149_33, k141_88_64, k141_15_46, k141_169_11, k141_169_46, k141_158_12, k141_18_13, k141_5_25, k141_61_75, k141_5_24, k141_110_15, k141_149_121, k141_88_2, k141_100_76, k141_125_81, k141_158_18, k141_175_208, k141_213_41, k141_61_60, k141_100_213, k141_213_134, k141_105_6, k141_159_5, k141_15_56, k141_168_17, k141_49_155, k141_49_42, k141_51_145, k141_66_43, k141_149_95

Subsystem: Murein Recycling